Cardiolipin Biosynthesis CL(a-13:0/i-18:0/19:0/25:0) (SMP0522446)

Organism: Mus musculus
Category: Metabolite Pathway / Metabolic

Description
Cardiolipin (CL) is an important component of the inner mitochondrial membrane where it constitutes about 20% of the total lipid composition. It is essential for the optimal function of numerous enzymes that are involved in mitochondrial energy metabolism (Wikipedia). Cardiolipin biosynthesis occurs mainly in the mitochondria, but there also exists an alternative synthesis route for CDP-diacylglycerol that takes place in the endoplasmic reticulum. This second route may supplement this pathway. All membrane-localized enzymes are coloured dark green in the image. First, dihydroxyacetone phosphate (or glycerone phosphate) from glycolysis is used by the cytosolic enzyme glycerol-3-phosphate dehydrogenase [NAD(+)] to synthesize sn-glycerol 3-phosphate. Second, the mitochondrial outer membrane enzyme glycerol-3-phosphate acyltransferase esterifies an acyl-group to the sn-1 position of sn-glycerol 3-phosphate to form 1-acyl-sn-glycerol 3-phosphate (lysophosphatidic acid or LPA). Third, the enzyme 1-acyl-sn-glycerol-3-phosphate acyltransferase converts LPA into phosphatidic acid (PA or 1,2-diacyl-sn-glycerol 3-phosphate) by esterifying an acyl-group to the sn-2 position of the glycerol backbone. PA is then transferred to the inner mitochondrial membrane to continue cardiolipin synthesis. Fourth, magnesium-dependent phosphatidate cytidylyltransferase catalyzes the conversion of PA into CDP-diacylglycerol. Fifth, CDP-diacylglycerol--glycerol-3-phosphate 3-phosphatidyltransferase synthesizes phosphatidylglycerophosphate (PGP). Sixth, phosphatidylglycerophosphatase and protein-tyrosine phosphatase dephosphorylates PGP to form phosphatidylglycerol (PG). Last, cardiolipin synthase catalyzes the synthesis of cardiolipin by transferring a phosphatidyl group from a second CDP-diacylglycerol to PG. It requires a divalent metal cation cofactor.

Proteins
Glycerol-3-phosphate dehydrogenase [NAD(+)], cytoplasmic (Gpd1, P13707); Glycerol-3-phosphate dehydrogenase [NAD(+)], cytoplasmic (Gpd1, Q5DTS5); 1-Acyl-sn-glycerol-3-phosphate acyltransferase epsilon (Agpat5, Q9D1E8); 1-acyl-sn-glycerol-3-phosphate acyltransferase epsilon (Agpat5, Q8CGN6); Phosphatidate cytidylyltransferase 2 (Cds2, Q99L43); Phosphatidate cytidylyltransferase 2 (Cds2, Q6NSU1); CDP-diacylglycerol--glycerol-3-phosphate 3-phosphatidyltransferase, mitochondrial (Pgs1, Q8BHF7); CDP-diacylglycerol--glycerol-3-phosphate 3-phosphatidyltransferase, mitochondrial (Pgs1, Q8R4R7); Phosphatidylglycerophosphatase and protein-tyrosine phosphatase 1 (Ptpmt1, Q66GT5); Phosphatidylglycerophosphatase and protein-tyrosine phosphatase 1 (Ptpmt1, Q9D622); Glycerol-3-phosphate acyltransferase; Cardiolipin synthase

Genes in the diagram
Gpam, Crls1

Metabolites
Anteisotridecanoyl-CoA; CDP-DG(a-13:0/i-18:0); Coenzyme A; Cytidine monophosphate; Cytidine triphosphate; Dihydroxyacetone phosphate; Glycerol 3-phosphate; Hydrogen Ion; Isooctadecanoyl-CoA; LysoPA(a-13:0/0:0); NAD; NADH; PA(a-13:0/i-18:0); PG(16:0/16:0); PGP(a-13:0/i-18:0); Phosphate; Pyrophosphate; Water

Reactions among these elements
1. Dihydroxyacetone phosphate + NADH => Glycerol 3-phosphate + NAD; enzyme: Glycerol-3-phosphate dehydrogenase [NAD(+)], cytoplasmic (Gpd1)
2. Anteisotridecanoyl-CoA + Glycerol 3-phosphate => Coenzyme A + LysoPA(a-13:0/0:0); enzyme: Glycerol-3-phosphate acyltransferase
3. LysoPA(a-13:0/0:0) + Isooctadecanoyl-CoA => PA(a-13:0/i-18:0) + Coenzyme A; enzyme: 1-Acyl-sn-glycerol-3-phosphate acyltransferase epsilon
4. Cytidine triphosphate + PA(a-13:0/i-18:0) => Pyrophosphate + CDP-DG(a-13:0/i-18:0); enzyme: Phosphatidate cytidylyltransferase 2
5. CDP-DG(a-13:0/i-18:0) + Glycerol 3-phosphate => PGP(a-13:0/i-18:0) + Cytidine monophosphate; enzyme: CDP-diacylglycerol--glycerol-3-phosphate 3-phosphatidyltransferase, mitochondrial

References
PMID 3027100, PMID 3755721, PMID 3015943, PMID 1721057, PMID 16682971, PMID 16141072